# Bacterial chemotaxis - Paenibacillus sp. FA6
KEGG pathway pafa02030
Organism: Paenibacillus sp. FA6 (Prokaryotes > Bacteria > Bacilli > Paenibacillus)
Derived from the reference map by orthology, which does not show that the pathway is active here.
Only part of this genome's gene assignments is listed here.
Class: Cellular Processes > Cell motility

Genes:
fliM (ACP8HI_05620): flagellar motor switch protein FliM [K02416]
